One subsystem of AGORA2 Bacillus cereus B5 2, a genome-scale metabolic model of Bacillus cereus B5 2, version 2.01: 18 reactions and 30 genes.

1. L-aspartate oxidase, EC 1.4.3.16
   L-aspartate + H2O + O2 => Hydrogen peroxide + Ammonium + Oxaloacetate  (cytosol)
   Genes: KQ3_RS20995 or WP_016086151.1
   MetaNetX MNXR81763

2. L-aspartate oxidase, EC 1.4.3.16
   L-aspartate + Fumarate => H+ + Iminoaspartate + Succinate  (cytosol)

3. quinolinate synthase, EC 4.1.99.-
   Dihydroxyacetone phosphate + Iminoaspartate => 2 H2O + phosphate + quinolinate(2-)  (cytosol)
   Genes: 1085389.3.4945.peg
   MetaNetX MNXR84092

4. Nicotinate-Nucleotide Diphosphorylase (Carboxylating), EC 2.4.2.19
   2 H+ + 5-Phospho-alpha-D-ribose 1-diphosphate + quinolinate(2-) => CO2 + Nicotinate D-ribonucleotide + Diphosphate  (cytosol)
   Genes: 1085389.3.4946.peg
   Rhea 12736; KEGG R03348; MetaNetX MNXR101980

5. Nicotinate-Nucleotide Adenylyltransferase, EC 2.7.7.1, 2.7.7.18
   ATP + H+ + Nicotinate D-ribonucleotide => Deamino-NAD+ + Diphosphate  (cytosol)
   Genes: 1085389.3.4848_4.peg
   Rhea 22863; KEGG R03005; MetaNetX MNXR101978

6. NAD synthase (nh3), EC 6.3.1.5, 6.3.5.1
   ATP + Deamino-NAD+ + Ammonium => AMP + H+ + NAD+ + Diphosphate  (cytosol)
   Genes: 1085389.3.2383.peg
   Rhea 21191; KEGG R00189; MetaNetX MNXR101897

7. Nicotinate-nucleotide dimethylbenzimidazole phosphoribosyltransferase, EC 2.4.2.21
   5,6-Dimethylbenzimidazole + Nicotinate D-ribonucleotide => N1-(5-Phospho-alpha-D-ribosyl)-5,6-dimethylbenzimidazole + H+ + Nicotinate  (cytosol)
   MetaNetX MNXR3837

8. NAPRTase, EC 2.4.2.11
   H+ + Nicotinate + 5-Phospho-alpha-D-ribose 1-diphosphate => Nicotinate D-ribonucleotide + Diphosphate  (cytosol)
   Genes: KQ3_RS22310 or WP_000658380.1 or KQ3_RS29190 or WP_016089360.1
   MetaNetX MNXR101910

9. Nicotinate D-Ribonucleotide Phosphohydrolase, EC 3.1.3.-, 3.1.3.5
   H2O + Nicotinate D-ribonucleotide => Nicotinate D-ribonucleoside + phosphate  (cytosol)
   Genes: KQ3_RS19325
   Rhea 30938; KEGG R03346; MetaNetX MNXR102027

10. nucleotide phosphatase, EC 2.4.2.1
   H+ + Nicotinate + alpha-D-Ribose 1-phosphate <=> Nicotinate D-ribonucleoside + phosphate  (cytosol)
   Genes: (KQ3_RS23610 or KQ3_RS19255 or KQ3_RS06105) or (WP_000110708.1 or WP_016086425.1)
   MetaNetX MNXR3856

11. Nicotinamide-D-Ribonucleotide Amidohydrolase, EC 3.5.1.42
   H2O + NMN <=> Ammonium + Nicotinate D-ribonucleotide  (cytosol)
   Genes: KQ3_RS12145 or WP_016087074.1 or WP_016087600.1 or KQ3_RS13725 or KQ3_RS15120 or WP_016136736.1
   MetaNetX MNXR83456

12. L-aspartate oxidase, EC 1.4.3.16
   L-aspartate + O2 => Hydrogen peroxide + H+ + Iminoaspartate  (cytosol)
   Genes: 1085389.3.4947.peg
   MetaNetX MNXR81767

13. NAD Kinase, EC 2.7.1.23
   ATP + NAD+ => ADP + H+ + NADP+  (cytosol)
   Genes: KQ3_RS04810
   Rhea 18632; KEGG R00104; MetaNetX MNXR101882

14. NAD kinase (dTTP), EC 2.7.1.23
   dTTP + NAD+ => dTDP + H+ + NADP+  (cytosol)
   Genes: KQ3_RS04810
   MetaNetX MNXR94325

15. nicotinamide-nucleotide adenylyltransferase, EC 2.7.7.1, 2.7.7.18
   ATP + H+ + NMN => NAD+ + Diphosphate  (cytosol)
   Genes: KQ3_RS20185 or KQ3_RS20500
   Rhea 21363; KEGG R00137; MetaNetX MNXR95841

16. NMN phosphatase, EC 3.1.3.2
   ADP + H+ + NMN => ATP + N-Ribosylnicotinamide  (cytosol)
   Genes: KQ3_RS17820 or KQ3_RS08845
   MetaNetX MNXR4644

17. Purine-Nucleoside Phosphorylase, EC 2.4.2.-, 2.4.2.1
   phosphate + N-Ribosylnicotinamide <=> H+ + Nicotinamide + alpha-D-Ribose 1-phosphate  (cytosol)
   Genes: (KQ3_RS06105 or KQ3_RS19255 or KQ3_RS23610) or KQ3_RS19255 or (WP_016086425.1 or WP_000110708.1)
   KEGG R02294; MetaNetX MNXR103048

18. nicotinamidase, EC 3.5.1.19
   H2O + Nicotinamide => Nicotinate + Ammonium  (cytosol)
   Genes: KQ3_RS00060 or KQ3_RS09730
   MetaNetX MNXR83458

Subsystem: NAD metabolism